No description (dengxiao01/model_contorl): 2-methylcitrate cycle II
Organism: Shewanella oneidensis MR-1
3 reactions and 3 genes.
The model file names no subsystems; reactions are grouped by the subsystem or pathway that their identifiers have in BiGG, VMH, KEGG or MetaCyc, so a group may be only a fragment of its pathway.

1. mnxr114562, EC 5.3.3.-
   2-methyl-cis-aconitate ⇌ 2-methyl-trans-aconitate  (generic compartment 1)
   Genes: prpF;SO_0342

2. mnxr114561, EC 4.2.1.117
   (2S,3S)-2-methylcitrate ⇌ 2-methyl-trans-aconitate + H2O  (generic compartment 1)
   Genes: acnD;SO_0343

3. mnxr191987, EC 2.3.3.5
   propanoyl-CoA + oxaloacetate + H2O ⇌ (2S,3S)-2-methylcitrate + H(+) + CoA  (generic compartment 1)
   Genes: prpC;SO_0344